AGORA2 Enterococcus faecalis TX0312: Alanine and aspartate metabolism
Organism: Enterococcus faecalis TX0312
8 reactions and 9 genes.

1. Argininosuccinate Lyase, EC 4.3.2.1
   N(omega)-(L-Arginino)succinate <=> L-arginine + Fumarate  (cytosol)
   Genes: 749505.3.1089_25.peg
   Rhea 24023; KEGG R01086; MetaNetX MNXR95948

2. N-Acetyl-L-Aspartate Amidohydrolase, EC 3.5.1.15
   N-acetyl-L-aspartate(2-) + H2O => Acetate + L-aspartate  (cytosol)
   Genes: HMPREF9508_RS06345
   MetaNetX MNXR101806

3. L-aspartate 4-carboxy-lyase (L-alanine-forming), EC 4.1.1.12
   L-aspartate + H+ <=> L-alanine + CO2  (cytosol)
   Genes: 749505.3.2583.peg

4. Alanine glyoxylate aminotransferase (irreversible), EC 2.6.1.44
   L-alanine + glyoxylate => Glycine + Pyruvate  (cytosol)
   Genes: HMPREF9508_RS04055 and HMPREF9508_RS04055
   MetaNetX MNXR574

5. Alanine Racemase, EC 5.1.1.1
   L-alanine <=> D-alanine  (cytosol)
   Genes: 749505.3.2396.peg
   Rhea 20252; KEGG R00401; MetaNetX MNXR95693

6. D-alanine--D-alanine ligase (EC 6.3.2.4)
   2 D-alanine + ATP => ADP + D-Alanyl-D-alanine + H+ + phosphate  (cytosol)
   MetaNetX MNXR614

7. Aspartate Transaminase, EC 2.6.1.1
   2-Oxoglutarate + L-aspartate <=> L-glutamate + Oxaloacetate  (cytosol)
   Genes: 749505.3.1079.peg or 749505.3.1571.peg or 749505.3.2437.peg
   Rhea 21827; KEGG R00355; MetaNetX MNXR96079

8. L-Asparagine Amidohydrolase / Cyanoamino Acid Metabolism / Nitrogen Metabolism Ec:3.5.1.1 Ec:3.5.1.38
   L-asparagine + H2O => L-aspartate + Ammonium  (cytosol)
   Genes: 749505.3.1738_15.peg
   MetaNetX MNXR81754

Genes: HMPREF9508_RS04055, 749505.3.2396.peg, 749505.3.1089_25.peg, 749505.3.2583.peg, 749505.3.1079.peg, 749505.3.1571.peg, 749505.3.2437.peg, HMPREF9508_RS06345, 749505.3.1738_15.peg